Path2Models BMID000000140580: Tetracycline biosynthesis
Organism: Bacillus cereus (strain G9842)
1 reaction and 6 genes.
The model assigns no subsystems; reactions are grouped by the KEGG pathway of their KEGG reaction, so a group may be only a fragment of its pathway. Arrows are two-way because the pipeline did not curate directions.

1. Acetyl-CoA:carbon-dioxide ligase (ADP-forming), EC 6.4.1.2
   H(+) + malonyl-CoA(5-) + ADP + phosphate <-> acetyl-CoA(4-) + ATP + bicarbonate  (intracellular)
   Genes: BCG9842_B0526 or BCG9842_B0527 or BCG9842_B0939 or BCG9842_B0940 or BCG9842_B2810 or BCG9842_B2811

Genes: BCG9842_B0526, BCG9842_B0527, BCG9842_B0939, BCG9842_B0940, BCG9842_B2810, BCG9842_B2811